One subsystem of Path2Models BMID000000141706, a genome-scale metabolic model of Midichloria mitochondrii (strain IricVA): 13 reactions and 15 genes.
The model assigns no subsystems; reactions are grouped by the KEGG pathway of their KEGG reaction, so a group may be only a fragment of its pathway. Arrows are two-way because the pipeline did not curate directions.

1. isocitrate hydro-lyase (cis-aconitate-forming), EC 4.2.1.3
   H2O + cis-aconitate(3-) <=> isocitrate(3-)  (intracellular)
   Genes: midi_00310

2. citrate hydro-lyase (cis-aconitate-forming), EC 4.2.1.3, 4.2.1.4
   H2O + cis-aconitate(3-) <=> citrate  (intracellular)
   Genes: midi_00310 or MetaCyc_GI3H_310_MONOMER

3. acetyl-CoA:oxaloacetate C-acetyltransferase (thioester-hydrolysing), EC 2.3.3.1, 2.3.3.3, 4.1.3.7
   H2O + acetyl-CoA(4-) + oxaloacetate <=> H(+) + CoA + citrate  (intracellular)
   Genes: midi_00893 or MetaCyc_GI3H_892_MONOMER

4. L-Glutamate:ammonia ligase (ADP-forming), EC 6.3.1.2
   H(+) + L-glutamine zwitterion + ADP + phosphate <=> NH4(+) + ATP + L-glutamate  (intracellular)
   Genes: midi_01032 or midi_01205 or MetaCyc_GI3H_1031_MONOMER

5. glycine synthase, EC 1.4.4.2, 1.8.1.4, 2.1.2.10
   glycine + (6S)-5,6,7,8-tetrahydrofolate + NAD(+) <=> NADH(2-) + CO(2) + NH4(+) + (6R)-5,10-methylenetetrahydrofolate  (intracellular)
   Genes: MetaCyc_GI3H_692_MONOMER

6. 5,10-Methylenetetrahydrofolate:glycine hydroxymethyltransferase, EC 2.1.2.1
   (6R)-5,10-methylenetetrahydrofolate + H2O + glycine <=> L-serine + (6S)-5,6,7,8-tetrahydrofolate  (intracellular)
   Genes: midi_00070 or MetaCyc_GI3H_71_MONOMER

7. L-Serine:glyoxylate aminotransferase, EC 2.6.1.45
   L-serine + glyoxylate <=> glycine + 3-hydroxypyruvate  (intracellular)
   Genes: midi_00070

8. 10-Formyltetrahydrofolate amidohydrolase, EC 3.5.1.10
   H2O + 10-formyltetrahydrofolate(2-) <=> H(+) + formate + (6S)-5,6,7,8-tetrahydrofolate  (intracellular)

9. (S)-malate:NAD+ oxidoreductase, EC 1.1.1.299, 1.1.1.37, 1.1.1.38
   H(+) + NADH(2-) + oxaloacetate <=> NAD(+) + (S)-malate  (intracellular)
   Genes: midi_00923 or MetaCyc_GI3H_922_MONOMER

10. acetyl-CoA:glyoxylate C-acetyltransferase (thioester-hydrolysing, carboxymethyl-forming), EC 2.3.3.9, 4.1.3.2
   H2O + acetyl-CoA(4-) + glyoxylate <=> H(+) + CoA + (S)-malate  (intracellular)

11. Propanoyl-CoA:carbon-dioxide ligase (ADP-forming), EC 6.4.1.3
   H(+) + (S)-methylmalonyl-CoA(5-) + ADP + phosphate <=> ATP + bicarbonate + propionyl-CoA(4-)  (intracellular)
   Genes: midi_00585 or midi_00723

12. 2-Phosphoglycolate phosphohydrolase, EC 3.1.3.18
   H2O + 2-phosphonatoglycolate(3-) <=> glycolate + phosphate  (intracellular)
   Genes: midi_00856

13. hydrogen-peroxide:hydrogen-peroxide oxidoreductase, EC 1.11.1.21, 1.11.1.6
   2 H2O + dioxygen <=> 2 hydrogen peroxide  (intracellular)

Genes: midi_00310, MetaCyc_GI3H_310_MONOMER, midi_00893, MetaCyc_GI3H_892_MONOMER, midi_00923, MetaCyc_GI3H_922_MONOMER, midi_01032, midi_01205, MetaCyc_GI3H_1031_MONOMER, midi_00070, MetaCyc_GI3H_71_MONOMER, midi_00585, midi_00723, midi_00856, MetaCyc_GI3H_692_MONOMER

Subsystem: Glyoxylate and dicarboxylate metabolism